One subsystem of Path2Models BMID000000141726, a genome-scale metabolic model of Bacteroides thetaiotaomicron (strain ATCC 29148 / DSM 2079 / NCTC 10582 / E50 / VPI-5482): 4 reactions and 11 genes.
The model assigns no subsystems; reactions are grouped by the KEGG pathway of their KEGG reaction, so a group may be only a fragment of its pathway. Arrows are two-way because the pipeline did not curate directions.

1. MNXR17586_i, EC 3.2.1.35
   H2O + MNXM9283 <=> N-Acetylgalactosamine + MNXM9321  (intracellular)
   Genes: BT_4395

2. MNXR60523_i, EC 3.2.1.35
   H2O + MNXM7898 <=> MNXM9321 + N-Acetylgalactosamine 4-sulfate  (intracellular)
   Genes: BT_4395

3. R07809_c, EC 3.2.1.52
   H2O + MNXM9280 <=> N-acetyl-D-galactosamine + MNXM9325  (intracellular)
   Genes: BT_0459 or BT_0460 or BT_1051 or BT_1627 or BT_3178 or BT_3598 or BT_3868 or BT_4337 or BT_4394 or BT_4681

4. R07810_c, EC 3.2.1.52
   H2O + MNXM7904 <=> N-acetyl-D-galactosamine + MNXM9325  (intracellular)
   Genes: BT_0459 or BT_0460 or BT_1051 or BT_1627 or BT_3178 or BT_3598 or BT_3868 or BT_4337 or BT_4394 or BT_4681

Genes: BT_4395, BT_0459, BT_0460, BT_1051, BT_1627, BT_3178, BT_3598, BT_3868, BT_4337, BT_4394, BT_4681

Subsystem: Glycosaminoglycan degradation